A KEGG organism pathway
Organism: Halomonas sp. SS10-MC5 (Prokaryotes > Bacteria > other Gammaproteobacteria > Halomonas)
The steps and any description are KEGG's general ones. This genome's genes are matched to them by orthology.

Genes:
mfd (I4484_13105): transcription-repair coupling factor [K03723; EC 5.6.2.4]
uvrA (I4484_18230): excinuclease ABC subunit UvrA [K03701]
uvrB (I4484_11155): excinuclease ABC subunit UvrB [K03702]
uvrC (I4484_12795): excinuclease ABC subunit UvrC [K03703]
I4484_08280: ATP-dependent helicase [K03657; EC 5.6.2.4]
uvrD (I4484_20540): DNA helicase II [K03657; EC 5.6.2.4]
polA (I4484_19300): DNA polymerase I [K02335; EC 2.7.7.7]
ligA (I4484_03050): NAD-dependent DNA ligase LigA [K01972; EC 6.5.1.2]
I4484_18565: ATP-dependent DNA helicase [K10844; EC 5.6.2.3]

Name of this pathway: Nucleotide excision repair - Halomonas sp. SS10-MC5
KEGG pathway hcam03420
Class: Genetic Information Processing > Replication and repair
